NAD biosynthesis in Saccharomyces cerevisiae
Subsystem of Lahtvee2016 - Automatically generated model for S. cerevisiae - ref2 (BioModels MODEL1511100020), a genome-scale metabolic model of Saccharomyces cerevisiae. It holds 4 reactions.

- adenosine + phosphate <-> alpha-D-ribose 1-phosphate + adenine in the cytosol. Purine-nucleoside phosphorylase (EC 2.4.2.1), no gene assigned.
- guanosine + phosphate <-> alpha-D-ribose 1-phosphate + guanine in the cytosol. Purine-nucleoside phosphorylase (EC 2.4.2.1), no gene assigned.
- ATP + NAD(+) -> ADP + NADP(+) in the cytosol. NADH kinase POS5, mitochondrial (EC 2.7.1.86), no gene assigned.
- NADP(+) + H2O -> NAD(+) + phosphate in the cytosol. NADP phosphatase (EC 3.1.2.-), no gene assigned.